# Lysine biosynthesis - Actinoplanes sp. N902-109
KEGG pathway actn00300
Organism: Actinoplanes sp. N902-109 (Prokaryotes > Bacteria > Actinomycetota > Actinoplanes)
Derived from the reference map by orthology, which does not show that the pathway is active here.
Class: Metabolism > Amino acid metabolism

[Lysine biosynthesis, succinyl-DAP pathway, aspartate => lysine (module M00016, complete in this genome)]
(1) L-Aspartate => 4-Phospho-L-aspartate. ATP + L-Aspartate <=> ADP + 4-Phospho-L-aspartate (R00480, EC 2.7.2.4). Catalysed by aspartate kinase: L083_4622, ask (L083_7922).
(2) 4-Phospho-L-aspartate => L-Aspartate 4-semialdehyde. L-Aspartate 4-semialdehyde + Orthophosphate + NADP+ <=> 4-Phospho-L-aspartate + NADPH + H+ (R02291, EC 1.2.1.11). Catalysed by aspartate-semialdehyde dehydrogenase: L083_1832, asd1 (L083_4623), asd2 (L083_7923).
(3) L-Aspartate 4-semialdehyde => (2S,4S)-4-Hydroxy-2,3,4,5-tetrahydrodipicolinate. L-Aspartate 4-semialdehyde + Pyruvate <=> (2S,4S)-4-Hydroxy-2,3,4,5-tetrahydrodipicolinate + H2O (R10147, EC 4.3.3.7). Catalysed by 4-hydroxy-tetrahydrodipicolinate synthase: L083_2738, dapA (L083_6788).
(4) (2S,4S)-4-Hydroxy-2,3,4,5-tetrahydrodipicolinate => 2,3,4,5-Tetrahydrodipicolinate. 2,3,4,5-Tetrahydrodipicolinate + NAD+ + H2O <=> (2S,4S)-4-Hydroxy-2,3,4,5-tetrahydrodipicolinate + NADH + H+ (R04198, EC 1.17.1.8). Catalysed by 4-hydroxy-tetrahydrodipicolinate reductase: dapB (L083_6792). Alternatively: 2,3,4,5-Tetrahydrodipicolinate + NADP+ + H2O <=> (2S,4S)-4-Hydroxy-2,3,4,5-tetrahydrodipicolinate + NADPH + H+ (R04199, EC 1.17.1.8). Catalysed by 4-hydroxy-tetrahydrodipicolinate reductase: dapB.
(5) 2,3,4,5-Tetrahydrodipicolinate => N-Succinyl-2-L-amino-6-oxoheptanedioate. Succinyl-CoA + 2,3,4,5-Tetrahydrodipicolinate + H2O <=> CoA + N-Succinyl-2-L-amino-6-oxoheptanedioate (R04365, EC 2.3.1.117). Catalysed by 2,3,4,5-tetrahydropyridine-2,6-dicarboxylate N-succinyltransferase: L083_7282.
(6) N-Succinyl-2-L-amino-6-oxoheptanedioate <=> N-Succinyl-LL-2,6-diaminoheptanedioate. N-Succinyl-LL-2,6-diaminoheptanedioate + 2-Oxoglutarate <=> N-Succinyl-2-L-amino-6-oxoheptanedioate + L-Glutamate (R04475, EC 2.6.1.17). Catalysed by acetylornithine/N-succinyldiaminopimelate aminotransferase: L083_5871; N-succinyldiaminopimelate aminotransferase: L083_0983, dapC (L083_5564), L083_5655.
(7) N-Succinyl-LL-2,6-diaminoheptanedioate => LL-2,6-Diaminoheptanedioate. N-Succinyl-LL-2,6-diaminoheptanedioate + H2O <=> Succinate + LL-2,6-Diaminoheptanedioate (R02734, EC 3.5.1.18). Catalysed by succinyl-diaminopimelate desuccinylase: L083_4057, dapE (L083_5866), L083_7283.
(8) LL-2,6-Diaminoheptanedioate <=> meso-2,6-Diaminoheptanedioate (R02735, EC 5.1.1.7). Catalysed by diaminopimelate epimerase: dapF (L083_6739).
(9) meso-2,6-Diaminoheptanedioate => L-Lysine. meso-2,6-Diaminoheptanedioate <=> L-Lysine + CO2 (R00451, EC 4.1.1.20). Catalysed by diaminopimelate decarboxylase: L083_7092.

[Further reactions]
2-Oxoadipate <=> L-2-Aminoadipate. L-2-Aminoadipate + 2-Oxoglutarate <=> 2-Oxoadipate + L-Glutamate (R01939, EC 2.6.1.39). Catalysed by 2-aminoadipate transaminase: L083_8089, L083_8200.
meso-2,6-Diaminoheptanedioate => UDP-N-acetylmuramoyl-L-alanyl-gamma-D-glutamyl-meso-2,6-diaminopimelate. ATP + UDP-N-acetylmuramoyl-L-alanyl-D-glutamate + meso-2,6-Diaminoheptanedioate <=> ADP + Orthophosphate + UDP-N-acetylmuramoyl-L-alanyl-gamma-D-glutamyl-meso-2,6-diaminopimelate (R02788, EC 6.3.2.13). Catalysed by UDP-N-acetylmuramoyl-L-alanyl-D-glutamate--2,6-diaminopimelate ligase: murE (L083_2014).
UDP-N-acetylmuramoyl-L-alanyl-gamma-D-glutamyl-meso-2,6-diaminopimelate => UDP-N-acetylmuramoyl-L-alanyl-D-glutamyl-6-carboxy-L-lysyl-D-alanyl-D-alanine. ATP + UDP-N-acetylmuramoyl-L-alanyl-gamma-D-glutamyl-meso-2,6-diaminopimelate + D-Alanyl-D-alanine <=> ADP + Orthophosphate + UDP-N-acetylmuramoyl-L-alanyl-D-glutamyl-6-carboxy-L-lysyl-D-alanyl-D-alanine (R04617, EC 6.3.2.10). Catalysed by UDP-N-acetylmuramoyl-tripeptide--D-alanyl-D-alanine ligase: murF (L083_2015).
L-Homoserine <=> L-Aspartate 4-semialdehyde. L-Homoserine + NAD+ <=> L-Aspartate 4-semialdehyde + NADH + H+ (R01773, EC 1.1.1.3). Catalysed by homoserine dehydrogenase: L083_7091.
L-Homoserine <=> L-Aspartate 4-semialdehyde. L-Homoserine + NADP+ <=> L-Aspartate 4-semialdehyde + NADPH + H+ (R01775, EC 1.1.1.3). Catalysed by homoserine dehydrogenase: L083_7091.

[Compounds on the reference map, across all species]
Acetyl-CoA; 2-Oxoglutarate; L-Lysine; L-Aspartate; L-Homoserine; 2-Oxoadipate; L-Aspartate 4-semialdehyde; N6-(L-1,3-Dicarboxypropyl)-L-lysine; LL-2,6-Diaminoheptanedioate; meso-2,6-Diaminoheptanedioate; L-2-Aminoadipate; (R)-2-Hydroxybutane-1,2,4-tricarboxylate; 4-Phospho-L-aspartate; L-2-Amino-6-oxoheptanedioate; 2,3,4,5-Tetrahydrodipicolinate; (Z)-But-1-ene-1,2,4-tricarboxylate; L-2-Aminoadipate 6-semialdehyde; N6-Acetyl-LL-2,6-diaminoheptanedioate; N-Succinyl-LL-2,6-diaminoheptanedioate; N-Succinyl-2-L-amino-6-oxoheptanedioate; UDP-N-acetylmuramoyl-L-alanyl-gamma-D-glutamyl-meso-2,6-diaminopimelate; UDP-N-acetylmuramoyl-L-alanyl-D-glutamyl-6-carboxy-L-lysyl-D-alanyl-D-alanine; alpha-Aminoadipoyl-S-acyl enzyme; N-Acetyl-L-2-amino-6-oxopimelate; L-2-Aminoadipate adenylate; Homoisocitrate; L-Pyrrolysine; LysW-gamma-L-alpha-aminoadipate; LysW-gamma-L-alpha-aminoadipyl 6-phosphate; LysW-gamma-L-alpha-aminoadipate 6-semialdehyde; LysW-gamma-L-lysine; (2S,4S)-4-Hydroxy-2,3,4,5-tetrahydrodipicolinate; (2R,3R)-3-Methylornithine; (2R,3R)-3-Methylornithinyl-N6-lysine; (2R,3R)-3-Methylglutamyl-5-semialdehyde-N6-lysine

[Modules complete in this genome]
Lysine biosynthesis, succinyl-DAP pathway, aspartate => lysine (M00016)

[Related pathways]
Glycolysis / Gluconeogenesis; Citrate cycle (TCA cycle); Alanine, aspartate and glutamate metabolism; Glycine, serine and threonine metabolism; Lysine degradation; Peptidoglycan biosynthesis; Pyruvate metabolism
